Cardiolipin Biosynthesis CL(10:0/a-15:0/19:0/i-21:0) (SMP0179679, PW181371)

Organism: Homo sapiens
Category: Metabolic

Summary:
Cardiolipin (CL) is an important component of the inner mitochondrial membrane where it constitutes about 20% of the total lipid composition. It is essential for the optimal function of numerous enzymes that are involved in mitochondrial energy metabolism (Wikipedia). Cardiolipin biosynthesis occurs mainly in the mitochondria, but there also exists an alternative synthesis route for CDP-diacylglycerol that takes place in the endoplasmic reticulum. This second route may supplement this pathway. All membrane-localized enzymes are coloured dark green in the image. First, dihydroxyacetone phosphate (or glycerone phosphate) from glycolysis is used by the cytosolic enzyme glycerol-3-phosphate dehydrogenase [NAD(+)] to synthesize sn-glycerol 3-phosphate. Second, the mitochondrial outer membrane enzyme glycerol-3-phosphate acyltransferase esterifies an acyl-group to the sn-1 position of sn-glycerol 3-phosphate to form 1-acyl-sn-glycerol 3-phosphate (lysophosphatidic acid or LPA). Third, the enzyme 1-acyl-sn-glycerol-3-phosphate acyltransferase converts LPA into phosphatidic acid (PA or 1,2-diacyl-sn-glycerol 3-phosphate) by esterifying an acyl-group to the sn-2 position of the glycerol backbone. PA is then transferred to the inner mitochondrial membrane to continue cardiolipin synthesis. Fourth, magnesium-dependent phosphatidate cytidylyltransferase catalyzes the conversion of PA into CDP-diacylglycerol. Fifth, CDP-diacylglycerol--glycerol-3-phosphate 3-phosphatidyltransferase synthesizes phosphatidylglycerophosphate (PGP). Sixth, phosphatidylglycerophosphatase and protein-tyrosine phosphatase dephosphorylates PGP to form phosphatidylglycerol (PG). Last, cardiolipin synthase catalyzes the synthesis of cardiolipin by transferring a phosphatidyl group from a second CDP-diacylglycerol to PG. It requires a divalent metal cation cofactor.

References:
PMID 16678169, PMID 21173190, PMID 22409430, PMID 16460752, PMID 24549054, PMID 7772607, PMID 14702039, PMID 17974005